Anaplerotic Reactions in Clostridium saccharobutylicum
Subsystem of Clostridium saccharobutylicum (jmcamza/biotech-strains-gems), a genome-scale metabolic model of Clostridium saccharobutylicum. It holds 5 reactions and 6 genes.
The model file names no subsystems; reactions are grouped by the subsystem or pathway that their identifiers have in BiGG, VMH, KEGG or MetaCyc, so a group may be only a fragment of its pathway.

1. Malic enzyme (NAD) (ME1), EC 1.1.1.39
   L-Malate + NAD+ -> CO2 + NADH + Pyruvate  (cytosol)
   Genes: WP_022746997.1 or WP_041716728.1

2. Malic enzyme (NADP) (ME2), EC 1.1.1.40
   L-Malate + NADP+ -> CO2 + NADPH + Pyruvate  (cytosol)
   Genes: WP_022747330.1

3. Inorganic diphosphatase (PPA), EC 3.6.1.1
   H2O + Diphosphate -> H+ + 2 Phosphate  (cytosol)
   Genes: WP_022746589.1 or WP_022749100.1

4. Inorganic triphosphatase (PPA2), EC 3.6.1.25
   H2O + Inorganic triphosphate -> H+ + Phosphate + Diphosphate  (cytosol)
   Genes: WP_022746589.1

5. Phosphoenolpyruvate carboxykinase (PPCK), EC 4.1.1.49
   ATP + Oxaloacetate -> ADP + CO2 + Phosphoenolpyruvate  (cytosol)
   Genes: WP_022747647.1

Genes: WP_022746997.1, WP_041716728.1, WP_022747330.1, WP_022746589.1, WP_022749100.1, WP_022747647.1